Oscillatoria-nigro-viridis (paromita98/RECONSTRUCTION-OF-GENOME-SCALE-METABOLIC-MODEL): gamma-hexachlorocyclohexane degradation
Organism: an organism or community that the file does not name
3 reactions and 3 genes.

1. 3-oxoadipate:NAD+ oxidoreductase (rxn02141_c0), EC 1.3.1.32
   H+ + NADH + Maleylacetate → NAD + 3-Oxoadipate  (cytosol)
   Genes: NC_019729_1_153372_151996 or NC_019729_1_3263747_3262245 or NC_019729_1_976264_977718
   KEGG R02988; MetaNetX MNXR107871

2. 3-oxoadipate:NADP+ oxidoreductase (rxn02142_c0), EC 1.3.1.32
   H+ + NADPH + Maleylacetate → NADP + 3-Oxoadipate  (cytosol)
   Genes: NC_019729_1_153372_151996 or NC_019729_1_3263747_3262245 or NC_019729_1_976264_977718
   KEGG R02989; MetaNetX MNXR107872

3. maleylacetate reductase (rxn16086_c0), EC 1.3.1.32
   H+ + NADH + 5-Methylmaleylacetate → NAD + 2-Methyl-3-oxoadipate  (cytosol)
   Genes: NC_019729_1_153372_151996 or NC_019729_1_3263747_3262245 or NC_019729_1_976264_977718

Genes: NC_019729_1_153372_151996, NC_019729_1_3263747_3262245, NC_019729_1_976264_977718